KBase model GCF_000935025.1: Streptomycin biosynthesis
Organism: Sphingomonas hengshuiensis
7 reactions and 15 genes.
The model file names no subsystems; reactions are grouped by the subsystem or pathway that their identifiers have in BiGG, VMH, KEGG or MetaCyc, so a group may be only a fragment of its pathway.

reaction | equation | compartment | EC | gene rule | PMID
rxn01675_c0: dTTP:alpha-D-glucose-1-phosphate thymidylyltransferase | Glucose-1-phosphate + TTP <-> PPi + dTDPglucose | cytosol | 2.7.7.24 | TS85_RS23770 and TS85_RS22040 | -
rxn01997_c0: dTDPglucose 4,6-hydro-lyase | dTDPglucose -> H2O + dTDP-4-oxo-6-deoxy-D-glucose | cytosol | 4.2.1.46 | TS85_RS23760 and TS85_RS22050 and TS85_RS04845 | -
rxn02000_c0: dTDP-4-dehydro-6-deoxy-D-glucose 3,5-epimerase | dTDP-4-oxo-6-deoxy-D-glucose <-> dTDP-4-oxo-L-rhamnose | cytosol | 5.1.3.13 | TS85_RS22055 and TS85_RS23700 and TS85_RS23755 | -
rxn02003_c0: dTDP-6-deoxy-L-mannose:NADP+ 4-oxidoreductase | NADP + dTDP-rhamnose <-> NADPH + H+ + dTDP-4-oxo-L-rhamnose | cytosol | 1.1.1.133 | TS85_RS23765 and TS85_RS22045 | -
rxn00883_c0: 1D-myo-Inositol 3-phosphate phosphohydrolase | H2O + Inositol 3-phosphate -> Phosphate + L-Inositol | cytosol | 3.1.3.25 | TS85_RS04820 and TS85_RS08900 | -
rxn00879_c0: myo-Inositol:NAD+ 2-oxidoreductase | NAD + L-Inositol <-> NADH + H+ + 2-Inosose | cytosol | 1.1.1.18 | TS85_RS08305 | -
rxn00216_c0: ATP:D-glucose 6-phosphotransferase | ATP + D-Glucose <-> ADP + H+ + D-glucose-6-phosphate | cytosol | 2.7.1.1, 2.7.1.2 | TS85_RS02740 and TS85_RS05955 | -

Genes: TS85_RS22055, TS85_RS23700, TS85_RS23755, TS85_RS23760, TS85_RS22050, TS85_RS04845, TS85_RS08305, TS85_RS23770, TS85_RS22040, TS85_RS04820, TS85_RS08900, TS85_RS02740, TS85_RS05955, TS85_RS23765, TS85_RS22045